Gut microbiome atlas model msp_1475: Exchange and demand reactions
Organism: Bacteroidales bacterium M1 (metagenomic species pangenome msp_1475)
137 reactions.

Boundary reactions, boundary, both ways: Cl-; Cu2+; Mg; Ca2+; H2O; Fe2+; fe3; L-Alanine; L-Arginine; L-Asparagine; L-Aspartate; L-Cysteine; L-Glutamate; L-Glutamine; L-Histidine; L-Isoleucine; L-Leucine; L-Lysine; L-Methionine; L-Phenylalanine; L-Threonine; L-Tryptophan; L-Tyrosine; L-Valine; Glycine; L-Proline; Mn2+; Co2+; Folate; H+; Zn2+; L-Serine.

Boundary reactions, boundary, closed by default: Sulfate; O2; H2S; Amylotriose; BIOT; Cytidine; Cytosine; D-Alanine; Deoxyguanosine; Deoxyinosine; Deoxyuridine; D-Serine; GLUM; Glycerol; GSH; Guanine; Homocysteine; L-Inositol; Ornithine; PPi; XAN; 5'-Deoxyadenosine; Calomide; Cbl; Cys-Gly; Dulcose; Glycolaldehyde; Maltohexaose; Methanol; N-Acetyl-D-glucosamine; Putrescine; Sorbitol; Spermidine; Taurine; Thiamin; TRHL; Oxidized glutathione; Adenine; Nicotinamide; 4-Hydroxybenzoate; D-Glutamate; Nitrate; N-Acetyl-D-mannosamine; Siroheme; Menaquinone 7; 2-Demethylmenaquinone 8; Menaquinone 8; Ubiquinone-8; ABEE; Neu5Ac; Nicotinamide ribonucleotide; 1,2-Diacyl-sn-glycerol dioctadecanoyl; Oxalate; L-Fucose; Arabinan; Amylose; Melitose; H2O2; NO; Sulfite.

Boundary reactions, boundary, leaves the system: NH3; Biomass; Butyrate; D-Lactate; Formate; L-Lactate; Propionate; CO2; Acetate; Succinate; (S,S)-2,3-Butanediol; Acetaldehyde; Choline; Acetoacetate; Fumarate; indol; Isovaleric acid.

Boundary reactions, boundary, enters the system: Nitrite; Phosphate; D-Glucose; Adenosine; AMP; Deoxyadenosine; Deoxycytidine; D-Ribose; Heme; HYXN; Inosine; LACT; L-Arabinose; Maltose; Niacin; Pyridoxal; Riboflavin; Sucrose; Uracil; Uridine; D-Arabinose; PAN; D-Fructose; D-Mannose; L-Rhamnose; beta D-Galactose; Starch; Melibiose.